AGORA2 Klebsiella pneumoniae subsp pneumoniae KPNIH22: Starch and sucrose metabolism
Organism: Klebsiella pneumoniae subsp pneumoniae KPNIH22
26 reactions and 35 genes.
Reactions are grouped by the subsystem they have in other AGORA2 strains.

1. 1,4-beta-D-Glucan glucohydrolase, EC 3.2.1.21
   cellobiose + H2O -> 2 D-glucose  (cytoplasm)
   Genes: KPNIH22_RS19215 or KPNIH22_RS15945 or WP_004151964.1 or KPNIH22_RS26165 or WP_002912825.1 or KPNIH22_RS0129085

2. beta-glucosidase (methyl-alpha-D-glucoside), EC 3.2.1.21
   H2O + alpha-Methyl-D-glucoside <-> D-glucose + methanol  (cytoplasm)
   Genes: KPNIH22_RS19215 or KPNIH22_RS15945 or WP_002912825.1 or WP_004151964.1 or KPNIH22_RS26165

3. beta-glucosidase, EC 3.2.1.21
   H2O + beta-Methylglucoside <-> D-glucose + methanol  (cytoplasm)
   Genes: WP_004151964.1 or WP_002912825.1 or KPNIH22_RS26165 or KPNIH22_RS19215 or KPNIH22_RS15945

4. Sucrose:sucrose 1F-beta-D-fructosyltransferase
   2 Sucrose <-> 1F-beta-D-Fructosylsucrose + D-glucose  (cytoplasm)
   Genes: WP_002898217.1 or KPNIH22_RS16615

5. beta-glucoside kinase, cellobiose kinase
   ATP + cellobiose -> 6-Phospho-beta-D-glucosyl-(1,4)-D-glucose + ADP + H+  (cytoplasm)
   Genes: WP_004150819.1 or KPNIH22_RS09760

6. beta-fructofuranosidase, EC 3.2.1.26
   H2O + Sucrose 6-phosphate -> D-Fructose + D-Glucose 6-phosphate  (cytoplasm)

7. alpha,alpha-trehalose-phosphate synthase (UDP-forming), EC 2.4.1.15
   D-Glucose 6-phosphate + UDPglucose -> H+ + alpha,alpha-Trehalose 6-phosphate + UDP  (cytoplasm)
   Genes: KPNIH22_RS22130

8. trehalose-6-phosphate hydrolase, EC 3.2.1.93
   H2O + alpha,alpha-Trehalose 6-phosphate -> D-Glucose 6-phosphate + D-glucose  (cytoplasm)
   Genes: KPNIH22_RS14755

9. trehalose-phosphatase, EC 3.1.3.12
   H2O + alpha,alpha-Trehalose 6-phosphate -> phosphate + Trehalose  (cytoplasm)
   Genes: KPNIH22_RS22135

10. maltose trehalose isomerase, EC 5.4.99.16
   Trehalose <-> Maltose  (cytoplasm)
   Genes: KPNIH22_RS15320

11. Amylomaltase (maltotriose), EC 2.4.1.25
   Maltose + maltotriose -> D-glucose + Maltotetraose  (cytoplasm)
   Genes: KPNIH22_RS09465

12. Amylomaltase (maltotetraose), EC 2.4.1.25
   Maltose + Maltotetraose -> D-glucose + maltopentaose  (cytoplasm)
   Genes: KPNIH22_RS09465

13. Amylomaltase (maltopentaose), EC 2.4.1.25
   Maltose + maltopentaose -> D-glucose + Maltohexaose  (cytoplasm)
   Genes: KPNIH22_RS09465

14. Amylomaltase (maltohexaose), EC 2.4.1.25
   Maltose + Maltohexaose -> D-glucose + maltoheptaose  (cytoplasm)
   Genes: KPNIH22_RS09465

15. Maltodextrin phosphorylase (maltoheptaose), EC 2.4.1.1
   maltoheptaose + phosphate <-> D-Glucose 1-phosphate + Maltohexaose  (cytoplasm)
   Genes: KPNIH22_RS09470 or WP_004151407.1

16. 3 phospho D glyceroyl phosphate alpha D glucose 1 phosphate 6 phosphotransferase
   3-Phospho-D-glyceroyl phosphate + D-Glucose 1-phosphate -> 3-Phospho-D-glycerate + Alpha-D-Glucose 1,6-bisphosphate  (cytoplasm)
   Genes: KPNIH22_RS11720 or KPNIH22_RS11565

17. D Glucose 1 phosphate D glucose 1 phosphate 6 phosphotransferase irreversible
   2 D-Glucose 1-phosphate + H+ -> Alpha-D-Glucose 1,6-bisphosphate + D-glucose  (cytoplasm)
   Genes: WP_002921921.1

18. Maltodextrin phosphorylase (maltopentaose), EC 2.4.1.1
   maltopentaose + phosphate <-> D-Glucose 1-phosphate + Maltotetraose  (cytoplasm)
   Genes: WP_004151407.1 or KPNIH22_RS09470

19. Maltodextrin phosphorylase (maltohexaose), EC 2.4.1.1
   Maltohexaose + phosphate <-> D-Glucose 1-phosphate + maltopentaose  (cytoplasm)
   Genes: WP_004151407.1 or KPNIH22_RS09470

20. Alpha-Glucosidase, EC 3.2.1.20
   H2O + Maltose -> 2 D-glucose  (cytoplasm)
   Genes: WP_002895882.1 or KPNIH22_RS13820 or KPNIH22_RS23580 or WP_002890351.1

21. maltose O-acetyltransferase, EC 2.3.1.79
   Acetyl-CoA + Maltose <-> Acetyl-maltose + CoA  (cytoplasm)
   Genes: WP_002892030.1 or KPNIH22_RS24060

22. Alpha, Alpha-Trehalase, EC 3.2.1.28
   H2O + Trehalose -> 2 D-glucose  (cytoplasm)
   Genes: KPNIH22_RS21680 or KPNIH22_RS12450

23. glycogen synthase (ADPGlc), EC 2.4.1.21
   ADP alpha-D-glucoside(2-) -> ADP + Glycogen + H+  (cytoplasm)
   Genes: KPNIH22_RS09515

24. glycogen phosphorylase
   Glycogen + phosphate -> D-Glucose 1-phosphate  (cytoplasm)
   Genes: WP_004151407.1 or KPNIH22_RS09470 or KPNIH22_RS09510 or WP_002920561.1

25. maltose-6-phosphate hydrolase, EC 3.2.1.122
   H2O + Maltose 6-phosphate -> D-Glucose 6-phosphate + D-glucose  (cytoplasm)
   Genes: KPNIH22_RS17730 or KPNIH22_RS21355 or KPNIH22_RS21005

26. UDPglucose Pyrophosphohydrolase, EC 3.6.1.45, 3.6.1.8, 3.6.1.9
   H2O + UDPglucose -> D-Glucose 1-phosphate + 2 H+ + UMP  (cytoplasm)
   Genes: KPNIH22_RS24170

Genes: KPNIH22_RS09465, KPNIH22_RS19215, KPNIH22_RS15945, WP_004151964.1, KPNIH22_RS26165, WP_002912825.1, KPNIH22_RS0129085, WP_004150819.1, KPNIH22_RS09760, KPNIH22_RS11720, KPNIH22_RS11565, WP_002921921.1, WP_004151407.1, KPNIH22_RS09470, KPNIH22_RS09510, WP_002920561.1, KPNIH22_RS09515, WP_002895882.1, KPNIH22_RS13820, KPNIH22_RS23580, WP_002890351.1, KPNIH22_RS17730, KPNIH22_RS21355, KPNIH22_RS21005, WP_002892030.1, KPNIH22_RS24060, KPNIH22_RS15320, WP_002898217.1, KPNIH22_RS16615, KPNIH22_RS14755, KPNIH22_RS22135, KPNIH22_RS22130, KPNIH22_RS21680, KPNIH22_RS12450, KPNIH22_RS24170